Pathway: Folate biosynthesis - Variovorax paradoxus S110
KEGG pathway vap00790
Organism: Variovorax paradoxus S110 (Prokaryotes > Bacteria > Betaproteobacteria > Variovorax)
Genes are placed on KEGG's reference pathway by orthology. The organism may not use every step.
Class: Metabolism > Metabolism of cofactors and vitamins

[Tetrahydrofolate biosynthesis, GTP => THF (module M00126, complete in this genome)]
(1) GTP => Formamidopyrimidine nucleoside triphosphate. GTP + H2O <=> Formamidopyrimidine nucleoside triphosphate (R00428, EC 3.5.4.16). Catalysed by GTP cyclohydrolase IA: Vapar_4119.
(2) Formamidopyrimidine nucleoside triphosphate => 2,5-Diaminopyrimidine nucleoside triphosphate. Formamidopyrimidine nucleoside triphosphate + H2O <=> 2,5-Diaminopyrimidine nucleoside triphosphate + Formate (R05046, EC 3.5.4.16). Catalysed by GTP cyclohydrolase IA: Vapar_4119.
(3) 2,5-Diaminopyrimidine nucleoside triphosphate <=> 2,5-Diamino-6-(5'-triphosphoryl-3',4'-trihydroxy-2'-oxopentyl)-amino-4-oxopyrimidine (R05048, EC 3.5.4.16). Catalysed by GTP cyclohydrolase IA: Vapar_4119.
(4) 2,5-Diamino-6-(5'-triphosphoryl-3',4'-trihydroxy-2'-oxopentyl)-amino-4-oxopyrimidine => 7,8-Dihydroneopterin 3'-triphosphate. 7,8-Dihydroneopterin 3'-triphosphate + H2O <=> 2,5-Diamino-6-(5'-triphosphoryl-3',4'-trihydroxy-2'-oxopentyl)-amino-4-oxopyrimidine (R04639, EC 3.5.4.16). Catalysed by GTP cyclohydrolase IA: Vapar_4119.
(5) 7,8-Dihydroneopterin 3'-triphosphate => Dihydroneopterin phosphate. 7,8-Dihydroneopterin 3'-triphosphate + H2O <=> Dihydroneopterin phosphate + Diphosphate (R04638, EC 3.6.1.67). Catalysed by dihydroneopterin triphosphate diphosphatase: Vapar_4121.
(6) Dihydroneopterin phosphate => 7,8-Dihydroneopterin. Reaction R04621. No gene is listed for this step.
* Alternative to steps 5-6: 7,8-Dihydroneopterin 3'-triphosphate => 7,8-Dihydroneopterin. 7,8-Dihydroneopterin 3'-triphosphate + 3 H2O <=> 7,8-Dihydroneopterin + 3 Orthophosphate (R04620, EC 3.1.3.1). Catalysed by alkaline phosphatase D: Vapar_3997, Vapar_5658.
(7) 7,8-Dihydroneopterin => 6-(Hydroxymethyl)-7,8-dihydropterin. 7,8-Dihydroneopterin <=> Glycolaldehyde + 6-(Hydroxymethyl)-7,8-dihydropterin (R03504, EC 4.1.2.25). Catalysed by 7,8-dihydroneopterin aldolase/epimerase/oxygenase: Vapar_3078, Vapar_0975.
(8) 6-(Hydroxymethyl)-7,8-dihydropterin => 6-Hydroxymethyl-7,8-dihydropterin diphosphate. ATP + 6-(Hydroxymethyl)-7,8-dihydropterin <=> AMP + 6-Hydroxymethyl-7,8-dihydropterin diphosphate (R03503, EC 2.7.6.3). Catalysed by 2-amino-4-hydroxy-6-hydroxymethyldihydropteridine diphosphokinase: Vapar_1468.
(9) From the product of step 7: 6-(Hydroxymethyl)-7,8-dihydropterin => Dihydropteroate. 6-(Hydroxymethyl)-7,8-dihydropterin + 4-Aminobenzoate <=> Dihydropteroate + H2O (R03066, EC 2.5.1.15). Catalysed by dihydropteroate synthase: Vapar_2625.
(10) From the product of step 8: 6-Hydroxymethyl-7,8-dihydropterin diphosphate => Dihydropteroate. 6-Hydroxymethyl-7,8-dihydropterin diphosphate + 4-Aminobenzoate <=> Diphosphate + Dihydropteroate (R03067, EC 2.5.1.15). Catalysed by dihydropteroate synthase: Vapar_2625.
(11) Dihydropteroate => Dihydrofolate. ATP + Dihydropteroate + L-Glutamate <=> ADP + Orthophosphate + Dihydrofolate (R02237, EC 6.3.2.12, 6.3.2.17). Catalysed by dihydrofolate synthase / folylpolyglutamate synthase: Vapar_3762.
(12) Dihydrofolate <=> Tetrahydrofolate. Tetrahydrofolate + NAD+ <=> Dihydrofolate + NADH + H+ (R00936, EC 1.5.1.3). Catalysed by dihydrofolate reductase: Vapar_1663. Alternatively: Tetrahydrofolate + NADP+ <=> Dihydrofolate + NADPH + H+ (R00939, EC 1.5.1.3). Catalysed by dihydrofolate reductase: Vapar_1663.

[PreQ1 biosynthesis, GTP => 7-Aminomethyl-7-deazaguanine (module M00988, complete in this genome)]
(1) GTP => Formamidopyrimidine nucleoside triphosphate. Reaction R00428 (Vapar_4119), as in step 1 of module M00126.
(2) Formamidopyrimidine nucleoside triphosphate => 2,5-Diaminopyrimidine nucleoside triphosphate. Reaction R05046 (Vapar_4119), as in step 2 of module M00126.
(3) 2,5-Diaminopyrimidine nucleoside triphosphate => 2,5-Diamino-6-(5'-triphosphoryl-3',4'-trihydroxy-2'-oxopentyl)-amino-4-oxopyrimidine. Reaction R05048 (Vapar_4119), as in step 3 of module M00126.
(4) 2,5-Diamino-6-(5'-triphosphoryl-3',4'-trihydroxy-2'-oxopentyl)-amino-4-oxopyrimidine => 7,8-Dihydroneopterin 3'-triphosphate. Reaction R04639 (Vapar_4119), as in step 4 of module M00126.
(5) 7,8-Dihydroneopterin 3'-triphosphate => 6-Carboxy-5,6,7,8-tetrahydropterin. 7,8-Dihydroneopterin 3'-triphosphate + H2O <=> 6-Carboxy-5,6,7,8-tetrahydropterin + Acetaldehyde + Triphosphate (R09959, EC 4.1.2.50). Catalysed by 6-pyruvoyltetrahydropterin/6-carboxytetrahydropterin synthase: Vapar_4096.
(6) 6-Carboxy-5,6,7,8-tetrahydropterin => 7-Carboxy-7-carbaguanine. 6-Carboxy-5,6,7,8-tetrahydropterin <=> 7-Carboxy-7-carbaguanine + Ammonia (R10002, EC 4.3.99.3). Catalysed by 7-carboxy-7-deazaguanine synthase: Vapar_4095.
(7) 7-Carboxy-7-carbaguanine => 7-Cyano-7-carbaguanine. 2 ATP + Ammonia + 7-Carboxy-7-carbaguanine <=> 2 AMP + 2 Diphosphate + 7-Cyano-7-carbaguanine (R09978, EC 6.3.4.20). Catalysed by 7-cyano-7-deazaguanine synthase: Vapar_1063.
(8) 7-Cyano-7-carbaguanine => 7-Aminomethyl-7-carbaguanine. 7-Aminomethyl-7-carbaguanine + 2 NADP+ <=> 7-Cyano-7-carbaguanine + 2 NADPH + 2 H+ (R07605, EC 1.7.1.13). Catalysed by 7-cyano-7-deazaguanine reductase: Vapar_1304.

[Molybdenum cofactor biosynthesis, GTP => molybdenum cofactor (module M00880, complete in this genome)]
(1) GTP => (8S)-3',8-Cyclo-7,8-dihydroguanosine 5'-triphosphate. GTP + S-Adenosyl-L-methionine + Reduced acceptor <=> (8S)-3',8-Cyclo-7,8-dihydroguanosine 5'-triphosphate + 5'-Deoxyadenosine + L-Methionine + Acceptor (R09394, EC 4.1.99.22). Catalysed by GTP 3',8-cyclase: Vapar_2343.
(2) (8S)-3',8-Cyclo-7,8-dihydroguanosine 5'-triphosphate => Precursor Z. (8S)-3',8-Cyclo-7,8-dihydroguanosine 5'-triphosphate + H2O <=> Precursor Z + Diphosphate (R11372, EC 4.6.1.17). Catalysed by cyclic pyranopterin monophosphate synthase: Vapar_5177.
(3) Precursor Z => Molybdopterin. Precursor Z + 2 Thiocarboxy-[sulfur-carrier protein] <=> Molybdopterin + 2 Sulfur-carrier protein (R09395, EC 2.8.1.12). Catalysed by molybdopterin synthase catalytic subunit: Vapar_1837.
(4) Molybdopterin => Adenylated molybdopterin. ATP + Molybdopterin <=> Diphosphate + Adenylated molybdopterin (R09726, EC 2.7.7.75). Catalysed by molybdopterin adenylyltransferase: Vapar_3554.
(5) Adenylated molybdopterin => Molybdoenzyme molybdenum cofactor. Adenylated molybdopterin + Molybdate <=> Molybdoenzyme molybdenum cofactor + AMP + H2O (R09735, EC 2.10.1.1). Catalysed by molybdopterin molybdotransferase: Vapar_1834, Vapar_2341.

[Further reactions]
* GTP => 2,5-Diamino-6-(5-phospho-D-ribosylamino)pyrimidin-4(3H)-one. GTP + 4 H2O <=> Formate + 2,5-Diamino-6-(5-phospho-D-ribosylamino)pyrimidin-4(3H)-one + 2 Orthophosphate (R00425, EC 3.5.4.25). Catalysed by 3,4-dihydroxy 2-butanone 4-phosphate synthase / GTP cyclohydrolase II: Vapar_3110.
* 7,8-Dihydroneopterin 3'-triphosphate => 6-Pyruvoyltetrahydropterin. 7,8-Dihydroneopterin 3'-triphosphate <=> 6-Pyruvoyltetrahydropterin + Triphosphate (R04286, EC 4.2.3.12). Catalysed by 6-pyruvoyltetrahydropterin/6-carboxytetrahydropterin synthase: Vapar_4096.
* 7,8-Dihydroneopterin => 7,8-Dihydroxanthopterin. 7,8-Dihydroneopterin + Oxygen <=> 7,8-Dihydroxanthopterin + Formate + Glycolaldehyde (R11037, EC 1.13.11.81). Catalysed by 7,8-dihydroneopterin aldolase/epimerase/oxygenase: Vapar_3078, Vapar_0975.
* 7,8-Dihydroneopterin <=> 7,8-Dihydromonapterin (R11073, EC 5.1.99.8). Catalysed by 7,8-dihydroneopterin aldolase/epimerase/oxygenase: Vapar_3078, Vapar_0975.
* Dihydrofolate <=> Folate. Dihydrofolate + NAD+ <=> Folate + NADH + H+ (R02235, EC 1.5.1.3). Catalysed by dihydrofolate reductase: Vapar_1663.
* Folate => Tetrahydrofolate. Tetrahydrofolate + 2 NAD+ <=> Folate + 2 NADH + 2 H+ (R00937, EC 1.5.1.3). Catalysed by dihydrofolate reductase: Vapar_1663.
* Tetrahydrofolate <=> THF-L-glutamate. ATP + Tetrahydrofolate + L-Glutamate <=> ADP + Orthophosphate + THF-L-glutamate (R00942, EC 6.3.2.17). Catalysed by dihydrofolate synthase / folylpolyglutamate synthase: Vapar_3762.
* Folate => Tetrahydrofolate. Tetrahydrofolate + 2 NADP+ <=> Folate + 2 NADPH + 2 H+ (R00940, EC 1.5.1.3). Catalysed by dihydrofolate reductase: Vapar_1663.
* Dihydrofolate <=> Folate. Dihydrofolate + NADP+ <=> Folate + NADPH + H+ (R02236, EC 1.5.1.3). Catalysed by dihydrofolate reductase: Vapar_1663.
* Tetrahydrobiopterin => 4a-Hydroxytetrahydrobiopterin. L-Phenylalanine + Tetrahydrobiopterin + Oxygen <=> L-Tyrosine + 4a-Hydroxytetrahydrobiopterin (R07211, EC 1.14.16.1). Catalysed by phenylalanine-4-hydroxylase: Vapar_4768.
* 4a-Hydroxytetrahydrobiopterin => Dihydrobiopterin. 4a-Hydroxytetrahydrobiopterin <=> Dihydrobiopterin + H2O (R04734, EC 4.2.1.96). Catalysed by 4a-hydroxytetrahydrobiopterin dehydratase: Vapar_1481.
* 7,8-Dihydrobiopterin => Tetrahydrobiopterin. Tetrahydrobiopterin + NADP+ <=> 7,8-Dihydrobiopterin + NADPH + H+ (R11765, EC 1.5.1.3). Catalysed by dihydrofolate reductase: Vapar_1663.
* Molybdoenzyme molybdenum cofactor => Guanylyl molybdenum cofactor. Molybdoenzyme molybdenum cofactor + GTP <=> Guanylyl molybdenum cofactor + Diphosphate (R11581, EC 2.7.7.77). Catalysed by molybdenum cofactor guanylyltransferase: Vapar_2342.
* Molybdoenzyme molybdenum cofactor => Cytidylyl molybdenum cofactor. Molybdoenzyme molybdenum cofactor + CTP <=> Cytidylyl molybdenum cofactor + Diphosphate (R11582, EC 2.7.7.76). Catalysed by molybdenum cofactor cytidylyltransferase: Vapar_3712.
* Chorismate => 4-Amino-4-deoxychorismate. Chorismate + L-Glutamine <=> 4-Amino-4-deoxychorismate + L-Glutamate (R01716, EC 2.6.1.85). Catalysed by para-aminobenzoate synthetase / 4-amino-4-deoxychorismate lyase: Vapar_3062; para-aminobenzoate synthetase: Vapar_5806.
* 4-Amino-4-deoxychorismate => 4-Aminobenzoate. 4-Amino-4-deoxychorismate <=> 4-Aminobenzoate + Pyruvate (R05553, EC 4.1.3.38). Catalysed by para-aminobenzoate synthetase / 4-amino-4-deoxychorismate lyase: Vapar_3062.
* 5,6,7,8-Tetrahydromethanopterin => Tetrahydrosarcinapterin. ATP + 5,6,7,8-Tetrahydromethanopterin + L-Glutamate <=> ADP + Orthophosphate + Tetrahydrosarcinapterin (R09594, EC 6.3.2.33). Catalysed by tetrahydromethanopterin:alpha-L-glutamate ligase: Vapar_3081.
* 7,8-Dihydromethanopterin => 5,6,7,8-Tetrahydromethanopterin. 5,6,7,8-Tetrahydromethanopterin + Acceptor <=> 7,8-Dihydromethanopterin + Reduced acceptor (R10802, EC 1.5.99.15). Catalysed by dihydromethanopterin reductase (acceptor): Vapar_3076.
* 5-Phospho-alpha-D-ribose 1-diphosphate + 4-Hydroxybenzoate => 4-(beta-D-Ribofuranosyl)phenol 5'-phosphate. 5-Phospho-alpha-D-ribose 1-diphosphate + 4-Hydroxybenzoate <=> 4-(beta-D-Ribofuranosyl)phenol 5'-phosphate + CO2 + Diphosphate (R11102, EC 2.4.2.54). Catalysed by beta-ribofuranosylaminobenzene 5'-phosphate synthase: Vapar_3085.
* THF-polyglutamate <=> THF-polyglutamate. ATP + THF-polyglutamate(n) + L-Glutamate <=> ADP + Orthophosphate + THF-polyglutamate(n+1) (R04241, EC 6.3.2.17). Catalysed by dihydrofolate synthase / folylpolyglutamate synthase: Vapar_3762.

[Compounds on the reference map, across all species]
GTP; Tetrahydrofolate; 5-Phospho-alpha-D-ribose 1-diphosphate; 4-Hydroxybenzoate; Chorismate; Glycolaldehyde; Dihydrobiopterin; Tetrahydrobiopterin; Dihydrofolate; Folate; 4-Aminobenzoate; Sepiapterin; Dihydropteroate; 5,6,7,8-Tetrahydromethanopterin; 6-(Hydroxymethyl)-7,8-dihydropterin; 2,5-Diamino-6-(5-phospho-D-ribosylamino)pyrimidin-4(3H)-one; Pyrimidodiazepine; 7,8-Dihydrobiopterin; THF-polyglutamate; 6-Pyruvoyltetrahydropterin; 6-Lactoyl-5,6,7,8-tetrahydropterin; 6-Hydroxymethyl-7,8-dihydropterin diphosphate; 7,8-Dihydroneopterin; 7,8-Dihydroneopterin 3'-triphosphate; Formamidopyrimidine nucleoside triphosphate; 2,5-Diaminopyrimidine nucleoside triphosphate; Molybdopterin; Dihydroneopterin phosphate; Neopterin; 7,8-Dihydromethanopterin; 2,5-Diamino-6-(5'-triphosphoryl-3',4'-trihydroxy-2'-oxopentyl)-amino-4-oxopyrimidine; Biopterin; THF-L-glutamate; 4-Amino-4-deoxychorismate; 4a-Hydroxytetrahydrobiopterin; 7-Cyano-7-carbaguanine; 7-Aminomethyl-7-carbaguanine; Molybdoenzyme molybdenum cofactor; Precursor Z; Tetrahydrosarcinapterin; Adenylated molybdopterin; Guanylyl molybdenum cofactor; 6-Carboxy-5,6,7,8-tetrahydropterin; 7-Carboxy-7-carbaguanine; L-threo-Tetrahydrobiopterin; 4-(beta-D-Ribofuranosyl)aniline 5'-phosphate; N-[(7,8-Dihydropterin-6-yl)methyl]-4-(beta-D-ribofuranosyl)aniline 5'-phosphate; 7,8-Dihydroneopterin 2'-phosphate; 7,8-Dihydroneopterin 2',3'-cyclic phosphate; 5,6,7,8-Tetrahydromonapterin; 7,8-Dihydromonapterin; 7,8-Dihydroxanthopterin; 7,8-Dihydromonapterin 3'-triphosphate; 4-(beta-D-Ribofuranosyl)phenol 5'-phosphate; (8S)-3',8-Cyclo-7,8-dihydroguanosine 5'-triphosphate; Cytidylyl molybdenum cofactor; Thio-molybdenum cofactor; 6-(1'-Hydroxy-2'-oxopropyl)-tetrahydropterin

[Modules complete in this genome]
* Tetrahydrofolate biosynthesis, GTP => THF (M00126)
* Molybdenum cofactor biosynthesis, GTP => molybdenum cofactor (M00880)
* PreQ1 biosynthesis, GTP => 7-Aminomethyl-7-deazaguanine (M00988)

[Related pathways]
* Purine metabolism; Benzoate degradation; Phenylalanine, tyrosine and tryptophan biosynthesis; One carbon pool by folate; Methane metabolism
